Pathway: Fatty acid biosynthesis - Sphingobium sp. RAC03
KEGG pathway sphr00061
Organism: Sphingobium sp. RAC03 (Prokaryotes > Bacteria > Alphaproteobacteria > Sphingobium)
Derived from the reference map by orthology, which does not show that the pathway is active here.
Class: Metabolism > Lipid metabolism

Fatty acid biosynthesis, elongation (module M00083, complete in this genome)
Step 1: Acetyl-[acyl-carrier protein] + Malonyl-[acyl-carrier protein] => Acetoacetyl-[acp]. Acetyl-[acyl-carrier protein] + Malonyl-[acyl-carrier protein] <=> Acetoacetyl-[acp] + CO2 + Acyl-carrier protein (R04355, EC 2.3.1.179). Catalysed by 3-oxoacyl-[acyl-carrier-protein] synthase II: fabF (BSY17_2753).
Step 2: Acetoacetyl-[acp] <=> (3R)-3-Hydroxybutanoyl-[acyl-carrier protein]. (3R)-3-Hydroxybutanoyl-[acyl-carrier protein] + NADP+ <=> Acetoacetyl-[acp] + NADPH + H+ (R04533, EC 1.1.1.100). Catalysed by 3-oxoacyl-[acyl-carrier protein] reductase: BSY17_2025, fabG (BSY17_2731), BSY17_3906.
Step 3: (3R)-3-Hydroxybutanoyl-[acyl-carrier protein] <=> But-2-enoyl-[acyl-carrier protein]. (3R)-3-Hydroxybutanoyl-[acyl-carrier protein] <=> But-2-enoyl-[acyl-carrier protein] + H2O (R04428, EC 4.2.1.59). Catalysed by 3-hydroxyacyl-[acyl-carrier-protein] dehydratase: fabZ (BSY17_2434).
Step 4: But-2-enoyl-[acyl-carrier protein] <=> Butyryl-[acp]. Butyryl-[acp] + NAD+ <=> But-2-enoyl-[acyl-carrier protein] + NADH + H+ (R04429, EC 1.3.1.9). Catalysed by enoyl-[acyl-carrier protein] reductase I: BSY17_1775; enoyl-[acyl-carrier protein] reductase II: BSY17_741. Alternatively: Butyryl-[acp] + NADP+ <=> But-2-enoyl-[acyl-carrier protein] + NADPH + H+ (R04430, EC 1.3.1.10). Catalysed by enoyl-[acyl-carrier protein] reductase I: BSY17_1775.
Step 5: Butyryl-[acp] + Malonyl-[acyl-carrier protein] => 3-Oxohexanoyl-[acp]. Butyryl-[acp] + Malonyl-[acyl-carrier protein] <=> 3-Oxohexanoyl-[acp] + CO2 + Acyl-carrier protein (R04952, EC 2.3.1.179). Catalysed by 3-oxoacyl-[acyl-carrier-protein] synthase II: fabF.
Step 6: 3-Oxohexanoyl-[acp] <=> (3R)-3-Hydroxyhexanoyl-[acyl-carrier protein]. (3R)-3-Hydroxyhexanoyl-[acyl-carrier protein] + NADP+ <=> 3-Oxohexanoyl-[acp] + NADPH + H+ (R04953, EC 1.1.1.100). Catalysed by 3-oxoacyl-[acyl-carrier protein] reductase: BSY17_2025, fabG, BSY17_3906.
Step 7: (3R)-3-Hydroxyhexanoyl-[acyl-carrier protein] <=> trans-Hex-2-enoyl-[acp]. (3R)-3-Hydroxyhexanoyl-[acyl-carrier protein] <=> trans-Hex-2-enoyl-[acp] + H2O (R04954, EC 4.2.1.59). Catalysed by 3-hydroxyacyl-[acyl-carrier-protein] dehydratase: fabZ.
Step 8: trans-Hex-2-enoyl-[acp] <=> Hexanoyl-[acp]. Hexanoyl-[acp] + NAD+ <=> trans-Hex-2-enoyl-[acp] + NADH + H+ (R04955, EC 1.3.1.9). Catalysed by enoyl-[acyl-carrier protein] reductase I: BSY17_1775; enoyl-[acyl-carrier protein] reductase II: BSY17_741. Alternatively: Hexanoyl-[acp] + NADP+ <=> trans-Hex-2-enoyl-[acp] + NADPH + H+ (R04956, EC 1.3.1.10). Catalysed by enoyl-[acyl-carrier protein] reductase I: BSY17_1775.
Step 9: Hexanoyl-[acp] + Malonyl-[acyl-carrier protein] => 3-Oxooctanoyl-[acp]. Hexanoyl-[acp] + Malonyl-[acyl-carrier protein] <=> 3-Oxooctanoyl-[acp] + CO2 + Acyl-carrier protein (R04957, EC 2.3.1.179). Catalysed by 3-oxoacyl-[acyl-carrier-protein] synthase II: fabF.
Step 10: 3-Oxooctanoyl-[acp] <=> (3R)-3-Hydroxyoctanoyl-[acyl-carrier protein]. (3R)-3-Hydroxyoctanoyl-[acyl-carrier protein] + NADP+ <=> 3-Oxooctanoyl-[acp] + NADPH + H+ (R04536, EC 1.1.1.100). Catalysed by 3-oxoacyl-[acyl-carrier protein] reductase: BSY17_2025, fabG, BSY17_3906.
Step 11: (3R)-3-Hydroxyoctanoyl-[acyl-carrier protein] <=> trans-Oct-2-enoyl-[acp]. (3R)-3-Hydroxyoctanoyl-[acyl-carrier protein] <=> trans-Oct-2-enoyl-[acp] + H2O (R04537, EC 4.2.1.59). Catalysed by 3-hydroxyacyl-[acyl-carrier-protein] dehydratase: fabZ.
Step 12: trans-Oct-2-enoyl-[acp] <=> Octanoyl-[acp]. Octanoyl-[acp] + NAD+ <=> trans-Oct-2-enoyl-[acp] + NADH + H+ (R04958, EC 1.3.1.9). Catalysed by enoyl-[acyl-carrier protein] reductase I: BSY17_1775; enoyl-[acyl-carrier protein] reductase II: BSY17_741. Alternatively: Octanoyl-[acp] + NADP+ <=> trans-Oct-2-enoyl-[acp] + NADPH + H+ (R04959, EC 1.3.1.10). Catalysed by enoyl-[acyl-carrier protein] reductase I: BSY17_1775.
Step 13: Octanoyl-[acp] + Malonyl-[acyl-carrier protein] => 3-Oxodecanoyl-[acp]. Octanoyl-[acp] + Malonyl-[acyl-carrier protein] <=> 3-Oxodecanoyl-[acp] + CO2 + Acyl-carrier protein (R04960, EC 2.3.1.179). Catalysed by 3-oxoacyl-[acyl-carrier-protein] synthase II: fabF.
Step 14: 3-Oxodecanoyl-[acp] <=> (3R)-3-Hydroxydecanoyl-[acyl-carrier protein]. (3R)-3-Hydroxydecanoyl-[acyl-carrier protein] + NADP+ <=> 3-Oxodecanoyl-[acp] + NADPH (R04534, EC 1.1.1.100). Catalysed by 3-oxoacyl-[acyl-carrier protein] reductase: BSY17_2025, fabG, BSY17_3906.
Step 15: (3R)-3-Hydroxydecanoyl-[acyl-carrier protein] <=> trans-Dec-2-enoyl-[acp]. (3R)-3-Hydroxydecanoyl-[acyl-carrier protein] <=> trans-Dec-2-enoyl-[acp] + H2O (R04535, EC 4.2.1.59). Catalysed by 3-hydroxyacyl-[acyl-carrier-protein] dehydratase: fabZ.
Step 16: trans-Dec-2-enoyl-[acp] <=> Decanoyl-[acp]. Decanoyl-[acp] + NAD+ <=> trans-Dec-2-enoyl-[acp] + NADH + H+ (R04961, EC 1.3.1.9). Catalysed by enoyl-[acyl-carrier protein] reductase I: BSY17_1775; enoyl-[acyl-carrier protein] reductase II: BSY17_741. Alternatively: Decanoyl-[acp] + NADP+ <=> trans-Dec-2-enoyl-[acp] + NADPH + H+ (R04962, EC 1.3.1.10). Catalysed by enoyl-[acyl-carrier protein] reductase I: BSY17_1775.
Step 17: Decanoyl-[acp] + Malonyl-[acyl-carrier protein] => 3-Oxododecanoyl-[acp]. Decanoyl-[acp] + Malonyl-[acyl-carrier protein] <=> 3-Oxododecanoyl-[acp] + CO2 + Acyl-carrier protein (R04963, EC 2.3.1.179). Catalysed by 3-oxoacyl-[acyl-carrier-protein] synthase II: fabF.
Step 18: 3-Oxododecanoyl-[acp] <=> (3R)-3-Hydroxydodecanoyl-[acyl-carrier protein]. (3R)-3-Hydroxydodecanoyl-[acyl-carrier protein] + NADP+ <=> 3-Oxododecanoyl-[acp] + NADPH + H+ (R04964, EC 1.1.1.100). Catalysed by 3-oxoacyl-[acyl-carrier protein] reductase: BSY17_2025, fabG, BSY17_3906.
Step 19: (3R)-3-Hydroxydodecanoyl-[acyl-carrier protein] <=> trans-Dodec-2-enoyl-[acp]. (3R)-3-Hydroxydodecanoyl-[acyl-carrier protein] <=> trans-Dodec-2-enoyl-[acp] + H2O (R04965, EC 4.2.1.59). Catalysed by 3-hydroxyacyl-[acyl-carrier-protein] dehydratase: fabZ.
Step 20: trans-Dodec-2-enoyl-[acp] <=> Dodecanoyl-[acyl-carrier protein]. Dodecanoyl-[acyl-carrier protein] + NAD+ <=> trans-Dodec-2-enoyl-[acp] + NADH + H+ (R04724, EC 1.3.1.9). Catalysed by enoyl-[acyl-carrier protein] reductase I: BSY17_1775; enoyl-[acyl-carrier protein] reductase II: BSY17_741. Alternatively: Dodecanoyl-[acyl-carrier protein] + NADP+ <=> trans-Dodec-2-enoyl-[acp] + NADPH + H+ (R04725, EC 1.3.1.10). Catalysed by enoyl-[acyl-carrier protein] reductase I: BSY17_1775.
Step 21: Dodecanoyl-[acyl-carrier protein] + Malonyl-[acyl-carrier protein] => 3-Oxotetradecanoyl-[acp]. Dodecanoyl-[acyl-carrier protein] + Malonyl-[acyl-carrier protein] <=> 3-Oxotetradecanoyl-[acp] + CO2 + Acyl-carrier protein (R04726, EC 2.3.1.179). Catalysed by 3-oxoacyl-[acyl-carrier-protein] synthase II: fabF.
Step 22: 3-Oxotetradecanoyl-[acp] <=> (3R)-3-Hydroxytetradecanoyl-[acyl-carrier protein]. (3R)-3-Hydroxytetradecanoyl-[acyl-carrier protein] + NADP+ <=> 3-Oxotetradecanoyl-[acp] + NADPH + H+ (R04566, EC 1.1.1.100). Catalysed by 3-oxoacyl-[acyl-carrier protein] reductase: BSY17_2025, fabG, BSY17_3906.
Step 23: (3R)-3-Hydroxytetradecanoyl-[acyl-carrier protein] <=> trans-Tetradec-2-enoyl-[acp]. (3R)-3-Hydroxytetradecanoyl-[acyl-carrier protein] <=> trans-Tetradec-2-enoyl-[acp] + H2O (R04568, EC 4.2.1.59). Catalysed by 3-hydroxyacyl-[acyl-carrier-protein] dehydratase: fabZ.
Step 24: trans-Tetradec-2-enoyl-[acp] <=> Tetradecanoyl-[acp]. Tetradecanoyl-[acp] + NAD+ <=> trans-Tetradec-2-enoyl-[acp] + NADH + H+ (R04966, EC 1.3.1.9). Catalysed by enoyl-[acyl-carrier protein] reductase I: BSY17_1775; enoyl-[acyl-carrier protein] reductase II: BSY17_741. Alternatively: Tetradecanoyl-[acp] + NADP+ <=> trans-Tetradec-2-enoyl-[acp] + NADPH + H+ (R04967, EC 1.3.1.10). Catalysed by enoyl-[acyl-carrier protein] reductase I: BSY17_1775.
Step 25: Tetradecanoyl-[acp] + Malonyl-[acyl-carrier protein] => 3-Oxohexadecanoyl-[acp]. Tetradecanoyl-[acp] + Malonyl-[acyl-carrier protein] <=> 3-Oxohexadecanoyl-[acp] + CO2 + Acyl-carrier protein (R04968, EC 2.3.1.179). Catalysed by 3-oxoacyl-[acyl-carrier-protein] synthase II: fabF.
Step 26: 3-Oxohexadecanoyl-[acp] <=> (3R)-3-Hydroxypalmitoyl-[acyl-carrier protein]. (3R)-3-Hydroxypalmitoyl-[acyl-carrier protein] + NADP+ <=> 3-Oxohexadecanoyl-[acp] + NADPH + H+ (R04543, EC 1.1.1.100). Catalysed by 3-oxoacyl-[acyl-carrier protein] reductase: BSY17_2025, fabG, BSY17_3906.
Step 27: (3R)-3-Hydroxypalmitoyl-[acyl-carrier protein] <=> trans-Hexadec-2-enoyl-[acp]. (3R)-3-Hydroxypalmitoyl-[acyl-carrier protein] <=> trans-Hexadec-2-enoyl-[acp] + H2O (R04544, EC 4.2.1.59). Catalysed by 3-hydroxyacyl-[acyl-carrier-protein] dehydratase: fabZ.
Step 28: trans-Hexadec-2-enoyl-[acp] <=> Hexadecanoyl-[acp]. Hexadecanoyl-[acp] + NAD+ <=> trans-Hexadec-2-enoyl-[acp] + NADH + H+ (R04969, EC 1.3.1.9). Catalysed by enoyl-[acyl-carrier protein] reductase I: BSY17_1775; enoyl-[acyl-carrier protein] reductase II: BSY17_741. Alternatively: Hexadecanoyl-[acp] + NADP+ <=> trans-Hexadec-2-enoyl-[acp] + NADPH + H+ (R04970, EC 1.3.1.10). Catalysed by enoyl-[acyl-carrier protein] reductase I: BSY17_1775.

Fatty acid biosynthesis, initiation (module M00082, complete in this genome)
Step 1: Acetyl-CoA <=> Malonyl-CoA. ATP + Acetyl-CoA + HCO3- <=> ADP + Orthophosphate + Malonyl-CoA (R00742, EC 6.4.1.2). Catalysed by acetyl-CoA carboxylase, biotin carboxylase subunit: accC (BSY17_2205); acetyl-CoA carboxylase carboxyl transferase subunit alpha: accA (BSY17_2441); acetyl-CoA carboxylase carboxyl transferase subunit beta: accD (BSY17_133); acetyl-CoA carboxylase biotin carboxyl carrier protein: accB (BSY17_2206).
Step 2: Malonyl-CoA => Malonyl-[acyl-carrier protein]. Malonyl-CoA + Acyl-carrier protein <=> CoA + Malonyl-[acyl-carrier protein] (R01626, EC 2.3.1.39). Catalysed by [acyl-carrier-protein] S-malonyltransferase: fabD (BSY17_2728).
Step 3: From the substrate of step 1: Acetyl-CoA => Acetyl-[acyl-carrier protein]. Reaction R01624. No gene is listed for this step.
Step 4: Acetyl-[acyl-carrier protein] + Malonyl-[acyl-carrier protein] => Acetoacetyl-[acp]. Reaction R04355 (fabF), as in step 1 of module M00083.
  Alternative to steps 3-4: Acetyl-CoA + Malonyl-[acyl-carrier protein] => Acetoacetyl-[acp]. Acetyl-CoA + Malonyl-[acyl-carrier protein] <=> Acetoacetyl-[acp] + CoA + CO2 (R10707, EC 2.3.1.180). Catalysed by 3-oxoacyl-[acyl-carrier-protein] synthase III: fabH (BSY17_1826).

Further reactions
  Hexadecanoic acid => Palmitoyl-CoA. ATP + Hexadecanoic acid + CoA <=> AMP + Palmitoyl-CoA + Diphosphate (R01280, EC 6.2.1.3). Catalysed by long-chain-fatty-acid---CoA ligase: BSY17_317, BSY17_1479.
  Acyl-[acyl-carrier protein] + Malonyl-[acyl-carrier protein] => 3-Oxoacyl-[acyl-carrier protein]. Acyl-[acyl-carrier protein] + Malonyl-[acyl-carrier protein] <=> 3-Oxoacyl-[acyl-carrier protein] + CO2 + Acyl-carrier protein (R02768, EC 2.3.1.179). Catalysed by 3-oxoacyl-[acyl-carrier-protein] synthase II: fabF.
  3-Oxoacyl-[acyl-carrier protein] <=> (3R)-3-Hydroxyacyl-[acyl-carrier protein]. (3R)-3-Hydroxyacyl-[acyl-carrier protein] + NADP+ <=> 3-Oxoacyl-[acyl-carrier protein] + NADPH + H+ (R02767, EC 1.1.1.100). Catalysed by 3-oxoacyl-[acyl-carrier protein] reductase: BSY17_2025, fabG, BSY17_3906.
  (3R)-3-Hydroxyacyl-[acyl-carrier protein] <=> trans-2,3-Dehydroacyl-[acyl-carrier protein]. (3R)-3-Hydroxyacyl-[acyl-carrier protein] <=> trans-2,3-Dehydroacyl-[acyl-carrier protein] + H2O (R10208, EC 4.2.1.59). Catalysed by 3-hydroxyacyl-[acyl-carrier-protein] dehydratase: fabZ.
  trans-2,3-Dehydroacyl-[acyl-carrier protein] <=> Acyl-[acyl-carrier protein]. Acyl-[acyl-carrier protein] + NAD+ <=> trans-2,3-Dehydroacyl-[acyl-carrier protein] + NADH + H+ (R01403, EC 1.3.1.9). Catalysed by enoyl-[acyl-carrier protein] reductase I: BSY17_1775; enoyl-[acyl-carrier protein] reductase II: BSY17_741.
  trans-2,3-Dehydroacyl-[acyl-carrier protein] <=> Acyl-[acyl-carrier protein]. Acyl-[acyl-carrier protein] + NADP+ <=> trans-2,3-Dehydroacyl-[acyl-carrier protein] + NADPH + H+ (R01404, EC 1.3.1.10). Catalysed by enoyl-[acyl-carrier protein] reductase I: BSY17_1775.
  Hexadecanoyl-[acp] + Malonyl-[acyl-carrier protein] => 3-Oxostearoyl-[acp]. Hexadecanoyl-[acp] + Malonyl-[acyl-carrier protein] <=> 3-Oxostearoyl-[acp] + Acyl-carrier protein + CO2 (R07762, EC 2.3.1.179). Catalysed by 3-oxoacyl-[acyl-carrier-protein] synthase II: fabF.
  3-Oxostearoyl-[acp] <=> (3R)-3-Hydroxyoctadecanoyl-[acyl-carrier protein]. 3-Oxostearoyl-[acp] + NADPH + H+ <=> (3R)-3-Hydroxyoctadecanoyl-[acyl-carrier protein] + NADP+ (R07763, EC 1.1.1.100). Catalysed by 3-oxoacyl-[acyl-carrier protein] reductase: BSY17_2025, fabG, BSY17_3906.
  (3R)-3-Hydroxyoctadecanoyl-[acyl-carrier protein] <=> (2E)-Octadecenoyl-[acp]. (3R)-3-Hydroxyoctadecanoyl-[acyl-carrier protein] <=> (2E)-Octadecenoyl-[acp] + H2O (R07764, EC 2.3.1.-, 4.2.1.-). Catalysed by 3-hydroxyacyl-[acyl-carrier-protein] dehydratase: fabZ.
  (2E)-Octadecenoyl-[acp] <=> Octadecanoyl-[acyl-carrier protein]. (2E)-Octadecenoyl-[acp] + NADH + H+ <=> Octadecanoyl-[acyl-carrier protein] + NAD+ (R07765, EC 1.3.1.9). Catalysed by enoyl-[acyl-carrier protein] reductase I: BSY17_1775; enoyl-[acyl-carrier protein] reductase II: BSY17_741.
  Long-chain fatty acid => Long-chain acyl-CoA. ATP + Long-chain fatty acid + CoA <=> AMP + Diphosphate + Long-chain acyl-CoA (R00390, EC 6.2.1.3). Catalysed by long-chain-fatty-acid---CoA ligase: BSY17_317, BSY17_1479.

Other genes on the map
  BSY17_2315: phosphopantetheine attachment site family protein [K02078]
  acpP (BSY17_2752): acyl carrier protein [K02078]
  BSY17_364: phosphopantetheine attachment site family protein [K02078]

Modules complete in this genome
  beta-Oxidation, acyl-CoA synthesis (M00086)
  Fatty acid biosynthesis, initiation (M00082)
  Fatty acid biosynthesis, elongation (M00083)
